Organism: Mus musculus
Category: Metabolic

Summary:
A triglyceride (TG, triacylglycerol, TAG, or triacylglyceride) is an ester derived from glycerol and three fatty acids. Triglycerides are the main constituents of body fat in humans and other animals, as well as vegetable fat. They are also present in the blood to enable the bidirectional transference of adipose fat and blood glucose from the liver, and are a major component of human skin oils (Wikipedia). De novo biosynthesis of triglycerides is also known as the phosphatidic acid pathway, and it is mainly associated with the liver and adipose tissue. All membrane-localized enzymes are coloured dark green in the image. First, dihydroxyacetone phosphate (or glycerone phosphate) from glycolysis is used by the cytosolic enzyme glycerol-3-phosphate dehydrogenase [NAD(+)] to synthesize sn-glycerol 3-phosphate. Second, the mitochondrial outer membrane enzyme glycerol-3-phosphate acyltransferase esterifies an acyl-group to the sn-1 position of sn-glycerol 3-phosphate to form 1-acyl-sn-glycerol 3-phosphate (lysophosphatidic acid or LPA). The next three steps are localized to the endoplasmic reticulum membrane. The enzyme 1-acyl-sn-glycerol-3-phosphate acyltransferase converts LPA into phosphatidic acid (1,2-diacyl-sn-glycerol 3-phosphate) by esterifying an acyl-group to the sn-2 position of the glycerol backbone. Next, magnesium-dependent phosphatidate phosphatase catalyzes the conversion of phosphatidic acid into diacylglycerol. Last, the enzyme diacylglycerol O-acyltransferase synthesizes triacylglycerol from diacylglycerol and a fatty acyl-CoA.

Proteins:
Diacylglycerol O-acyltransferase 1 (Dgat1, Q9Z2A7); Glycerol-3-phosphate acyltransferase 1, mitochondrial (Gpam, Q61586); Phosphatidate phosphatase LPIN1 (Lpin1, Q91ZP3); 1-acyl-sn-glycerol-3-phosphate acyltransferase beta (Agpat2, Q8K3K7); Glycerol-3-phosphate dehydrogenase [NAD(+)], cytoplasmic (Gpd1, P13707)

Metabolites:
Coenzyme A; DG(14:1(9Z)/15:0/0:0); Dihydroxyacetone phosphate; Erucoyl-CoA; Glycerol 3-phosphate; Hydrogen Ion; LPA(14:1(9Z)/0:0); Myristoleoyl-CoA; NAD; NADH; PA(14:1(9Z)/15:0); Pentadecanoyl-CoA; Phosphate; TG(14:1(9Z)/15:0/22:1(13Z)); Water

Reactions and transport:
1. NADH + Dihydroxyacetone phosphate + Hydrogen Ion => NAD + Glycerol 3-phosphate; catalyst: Glycerol-3-phosphate dehydrogenase [NAD(+)], cytoplasmic (Gpd1)
2. Myristoleoyl-CoA + Glycerol 3-phosphate => Coenzyme A + LPA(14:1(9Z)/0:0); catalyst: Glycerol-3-phosphate acyltransferase 1, mitochondrial (Gpam)
3. Transport: LPA(14:1(9Z)/0:0) [Mitochondrial Outer Membrane] => LPA(14:1(9Z)/0:0) [Endoplasmic Reticulum Membrane]
4. Pentadecanoyl-CoA + LPA(14:1(9Z)/0:0) => Coenzyme A + PA(14:1(9Z)/15:0); catalyst: 1-acyl-sn-glycerol-3-phosphate acyltransferase beta (Agpat2)
5. Water + PA(14:1(9Z)/15:0) => DG(14:1(9Z)/15:0/0:0) + Phosphate; catalyst: Phosphatidate phosphatase LPIN1 (Lpin1)
6. DG(14:1(9Z)/15:0/0:0) + Erucoyl-CoA => Coenzyme A + TG(14:1(9Z)/15:0/22:1(13Z)); catalyst: Diacylglycerol O-acyltransferase 1 (Dgat1)

Linked pathways:
Glycolysis via Dihydroxyacetone phosphate

Pathway: De Novo Triacylglycerol Biosynthesis TG(14:1(9Z)/15:0/22:1(13Z)) (SMP0064384, PW065394)